Cell Wall/Membrane/Envelope Metabolism in an organism or community that the file does not name
Subsystem of GCF_020709315.1 (pascalaldo/bigg_models_data), a genome-scale metabolic model of an organism or community that the file does not name. It holds 3 reactions and 3 genes.
The model file names no subsystems; reactions are grouped by the subsystem or pathway that their identifiers have in BiGG, VMH, KEGG or MetaCyc, so a group may be only a fragment of its pathway.

1. Myo-inositol 1-phosphatase (MI1PP_1)
   H2O + 1D-myo-Inositol 1-phosphate -> Myo-Inositol + Phosphate  (cytosol)
   Genes: CLOINNGCF_020709315_13660

2. UDP-N-acetylglucosamine diphosphorylase (UAGDP_1)
   N-Acetyl-D-glucosamine 1-phosphate + UTP + H+ -> Diphosphate + UDP-N-acetyl-D-glucosamine  (cytosol)
   Genes: CLOINNGCF_020709315_02600

3. UDP-N-acetylglucosamine 1-carboxyvinyltransferase (UAGCVT_1)
   Phosphoenolpyruvate + UDP-N-acetyl-D-glucosamine -> Phosphate + UDP-N-acetyl-3-O-(1-carboxyvinyl)-D-glucosamine  (cytosol)
   Genes: CLOINNGCF_020709315_13320